One subsystem of MegaModel for ASV00257;seqs=100570;samples=517 from 1 members (ModelSEED/MicrobiomeNotebooks), a genome-scale metabolic model of an organism or community that the file does not name: 4 reactions and 2 genes.
The model file names no subsystems; reactions are grouped by the subsystem or pathway that their identifiers have in BiGG, VMH, KEGG or MetaCyc, so a group may be only a fragment of its pathway.

1. Maltodextrin glucosidase (dextrin), EC 3.2.1.20
   Dextrin + 5 H2O → 6 D-glucose  (cytosol)
   Genes: g.1522.peg.602

2. Glycogen phosphorylase, EC 2.4.1.1
   Glycogen + H+ + phosphate ⇌ glycogen(n-1) + D-Glucose 1-phosphate  (cytosol)
   Genes: g.1522.peg.2007

3. Isomaltose 6-alpha-D-glucanohydrolase, EC 3.2.1.10
   Isomaltose, Brachiose + H2O → 2 D-glucose  (cytosol)
   Genes: g.1522.peg.602

4. Alpha-Glucosidase, EC 3.2.1.20
   Maltose + H2O → 2 D-glucose  (cytosol)
   Genes: g.1522.peg.602

Subsystem: Starch and sucrose metabolism